Exchange and demand reactions in Fructilactobacillus fructivorans
Subsystem of Lactobacillus fructivorans DmCS_002 (Tjmoutinho/Lactobacillus), a genome-scale metabolic model of Fructilactobacillus fructivorans. It holds 93 reactions.

Boundary reactions, extracellular, both ways: H+; L-methionine R-oxide; Pb; Glycine; L-alanylglycine; ala-L-Thr-L; ala-L-glu-L; Salicin; Cd2+; GLUM; D-Fructose; H2O; L-Glutamate; Na+; Cu2+; D-Mannitol; Cys-Gly; GLCN; NH3; L-Arginine; Ornithine; Maltose; Gly-Met; Phosphate; L-Methionine; Zn2+; ala-L-asp-L; Sucrose; Dulcose; Gly-Phe; D-Serine; L-Serine; D-Methionine; N-Acetyl-D-glucosamine; Butyro-betaine; Gly-Cys; Ursin; Gly-Gln; Allantoin; Riboflavin; Sorbitol; D-Alanine; Cytosine; Mg; D-Mannose; Thiamin; L-Lactate; L-Lysine; BET; Gly-Tyr; fe3; Mn2+; ARSENOBETAINE; L-Methionine S-oxide; Hg2+; Ala-Leu; gly-asp-L; D-Glucose; TRHL; D-Ribose; HYXN; crotonobetaine; gly-pro-L; Gly-Leu; BIOT; O2; gly-glu-L; Ala-Gln; Uracil; met-L-ala-L; gly-asn-L; K+; Ala-His; CO2; Heme; Folate; Spermidine; dGTP; L-Valine; ocdca; Cl-; L-Tryptophan; Sulfate; PAN; 4-Hydroxybenzoate; Nicotinamide ribonucleotide; L-Isoleucine; Ca2+; Putrescine; Co2+; Cobinamide; Menaquinone 7.

Boundary reactions, cytosol, both ways: Biomass.